Cardiolipin Biosynthesis CL(15:0/i-17:0/20:0/24:0) (SMP0663719)

Organism: Rattus norvegicus
Category: Metabolite Pathway / Metabolic
Propagated by homology from SMP0223205

Description:
Cardiolipin (CL) is an important component of the inner mitochondrial membrane where it constitutes about 20% of the total lipid composition. It is essential for the optimal function of numerous enzymes that are involved in mitochondrial energy metabolism (Wikipedia). Cardiolipin biosynthesis occurs mainly in the mitochondria, but there also exists an alternative synthesis route for CDP-diacylglycerol that takes place in the endoplasmic reticulum. This second route may supplement this pathway. All membrane-localized enzymes are coloured dark green in the image. First, dihydroxyacetone phosphate (or glycerone phosphate) from glycolysis is used by the cytosolic enzyme glycerol-3-phosphate dehydrogenase [NAD(+)] to synthesize sn-glycerol 3-phosphate. Second, the mitochondrial outer membrane enzyme glycerol-3-phosphate acyltransferase esterifies an acyl-group to the sn-1 position of sn-glycerol 3-phosphate to form 1-acyl-sn-glycerol 3-phosphate (lysophosphatidic acid or LPA). Third, the enzyme 1-acyl-sn-glycerol-3-phosphate acyltransferase converts LPA into phosphatidic acid (PA or 1,2-diacyl-sn-glycerol 3-phosphate) by esterifying an acyl-group to the sn-2 position of the glycerol backbone. PA is then transferred to the inner mitochondrial membrane to continue cardiolipin synthesis. Fourth, magnesium-dependent phosphatidate cytidylyltransferase catalyzes the conversion of PA into CDP-diacylglycerol. Fifth, CDP-diacylglycerol--glycerol-3-phosphate 3-phosphatidyltransferase synthesizes phosphatidylglycerophosphate (PGP). Sixth, phosphatidylglycerophosphatase and protein-tyrosine phosphatase dephosphorylates PGP to form phosphatidylglycerol (PG). Last, cardiolipin synthase catalyzes the synthesis of cardiolipin by transferring a phosphatidyl group from a second CDP-diacylglycerol to PG. It requires a divalent metal cation cofactor.

References:
PMID 15057822, PMID 22673903, PMID 15489334, PMID 15632090